Metabolic pathways - Rhizobium etli bv. phaseoli IE4803 (part 7 of 10)
KEGG pathway rep01100
Organism: Rhizobium etli bv. phaseoli IE4803 (Prokaryotes > Bacteria > Alphaproteobacteria > Rhizobium)
Genes are placed on KEGG's reference pathway by orthology. The organism may not use every step.

Further reactions:
- Propanoyl-CoA <=> Enzyme N6-(S-propyldihydrolipoyl)lysine. Propanoyl-CoA + Enzyme N6-(dihydrolipoyl)lysine <=> CoA + Enzyme N6-(S-propyldihydrolipoyl)lysine (R10998, EC 2.3.1.168). Catalysed by 2-oxoisovalerate dehydrogenase E2 component (dihydrolipoyl transacylase): bkdB.
- 2-Chloro-3-oxoadipate <=> 2,5-Dichloro-4-oxohex-2-enedioate. 2,5-Dichloro-4-oxohex-2-enedioate + 2 NADH + 2 H+ <=> 2-Chloro-3-oxoadipate + Hydrochloric acid + 2 NAD+ (R06848, EC 1.3.1.32). Catalysed by maleylacetate reductase: IE4803_PC00119.
- Fumarate <=> L-Aspartate. L-Aspartate <=> Fumarate + Ammonia (R00490, EC 4.3.1.1). Catalysed by aspartate ammonia-lyase: aspA-1 (IE4803_CH03898), aspA-2 (IE4803_PA00284).
- Glyoxylate + L-Aspartate <=> Oxaloacetate + Glycine. Glycine + Oxaloacetate <=> Glyoxylate + L-Aspartate (R00373, EC 2.6.1.35). Catalysed by glycine---oxaloacetate transaminase: sgaA.
- L-Glutamate <=> L-Glutamine. L-Glutamine + H2O <=> L-Glutamate + Ammonia (R00256, EC 3.5.1.2, 6.3.5.5). Catalysed by glutaminase: glsA (IE4803_CH02350); carbamoyl-phosphate synthase large subunit: carB; carbamoyl-phosphate synthase small subunit: carA; phosphoribosylformylglycinamidine synthase subunit PurQ / glutaminase: purQ.
- L-Glutamate <=> D-Glutamate (R00260, EC 5.1.1.3). Catalysed by glutamate racemase: murI (IE4803_CH02356).
- 2-Oxoglutarate <=> L-Glutamate. 2 L-Glutamate + NADP+ <=> L-Glutamine + 2-Oxoglutarate + NADPH + H+ (R00114, EC 1.4.1.13). Catalysed by glutamate synthase (NADPH) large chain: gltB; glutamate synthase (NADPH) small chain: gltD.
- L-Glutamate <=> (S)-1-Pyrroline-5-carboxylate. (S)-1-Pyrroline-5-carboxylate + NAD+ + 2 H2O <=> L-Glutamate + NADH + H+ (R00707, EC 1.2.1.88). Catalysed by RHH-type transcriptional regulator, proline utilization regulon repressor / proline dehydrogenase / delta 1-pyrroline-5-carboxylate dehydrogenase: putA.
- 2-Oxoglutarate <=> L-Glutamate. L-Glutamate + NAD+ + H2O <=> 2-Oxoglutarate + Ammonia + NADH + H+ (R00243, EC 1.4.1.2). Catalysed by glutamate dehydrogenase: gdhB (IE4803_CH04491).
- Glyoxylate <=> Glycolate. Glycolate + NADP+ <=> Glyoxylate + NADPH + H+ (R00465, EC 1.1.1.79). Catalysed by glyoxylate/hydroxypyruvate reductase: ghrA-1, ghrA-2.
- (4R)-4-Hydroxy-2-oxoglutarate <=> L-erythro-4-Hydroxyglutamate. L-erythro-4-Hydroxyglutamate + 2-Oxoglutarate <=> (4R)-4-Hydroxy-2-oxoglutarate + L-Glutamate (R05052, EC 2.6.1.1). Catalysed by aspartate aminotransferase: aatA-1, aatA-2.
- L-erythro-4-Hydroxyglutamate <=> L-1-Pyrroline-3-hydroxy-5-carboxylate. L-1-Pyrroline-3-hydroxy-5-carboxylate + NAD+ + 2 H2O <=> L-erythro-4-Hydroxyglutamate + NADH + H+ (R04444, EC 1.2.1.88). Catalysed by RHH-type transcriptional regulator, proline utilization regulon repressor / proline dehydrogenase / delta 1-pyrroline-5-carboxylate dehydrogenase: putA.
- L-erythro-4-Hydroxyglutamate <=> L-1-Pyrroline-3-hydroxy-5-carboxylate. L-1-Pyrroline-3-hydroxy-5-carboxylate + NADP+ + 2 H2O <=> L-erythro-4-Hydroxyglutamate + NADPH + H+ (R04445, EC 1.2.1.88). Catalysed by RHH-type transcriptional regulator, proline utilization regulon repressor / proline dehydrogenase / delta 1-pyrroline-5-carboxylate dehydrogenase: putA.
- L-erythro-4-Hydroxyglutamate <=> L-4-Hydroxyglutamate semialdehyde. L-erythro-4-Hydroxyglutamate + NADH + H+ <=> L-4-Hydroxyglutamate semialdehyde + NAD+ + H2O (R05051, EC 1.2.1.88). Catalysed by RHH-type transcriptional regulator, proline utilization regulon repressor / proline dehydrogenase / delta 1-pyrroline-5-carboxylate dehydrogenase: putA.
- (4R)-4-Hydroxy-2-oxoglutarate <=> L-erythro-4-Hydroxyglutamate. D-Aspartate + (4R)-4-Hydroxy-2-oxoglutarate <=> Oxaloacetate + L-erythro-4-Hydroxyglutamate (R05053, EC 2.6.1.21). Catalysed by D-alanine transaminase: dat (IE4803_CH02026).
- Glyoxylate <=> Glycolate. Glycolate + Acceptor <=> Glyoxylate + Reduced acceptor (R00476, EC 1.1.99.14). Catalysed by glycolate dehydrogenase FAD-linked subunit: glcD-1, glcD-2; glycolate dehydrogenase FAD-binding subunit: glcE-1, glcE-2; glycolate dehydrogenase iron-sulfur subunit: glcF-1, glcF-2.
- L-Serine + Glyoxylate <=> Glycine + Hydroxypyruvate. L-Serine + Pyruvate <=> Hydroxypyruvate + L-Alanine (R00585, EC 2.6.1.51). Catalysed by alanine-glyoxylate transaminase / serine-glyoxylate transaminase / serine-pyruvate transaminase: sgaA.
- Pyridoxine <=> Pyridoxine phosphate. ATP + Pyridoxine <=> ADP + Pyridoxine phosphate (R01909, EC 2.7.1.35). Catalysed by pyridoxine kinase: pdxY (IE4803_CH04489).
- Hydroxypyruvate <=> 2-Hydroxy-3-oxopropanoate (R01394, EC 5.3.1.22). Catalysed by hydroxypyruvate isomerase: IE4803_CH03602, IE4803_PC00530.
- Glycine <=> L-2-Amino-3-oxobutanoic acid. Acetyl-CoA + Glycine <=> CoA + L-2-Amino-3-oxobutanoic acid (R00371, EC 2.3.1.29). Catalysed by glycine C-acetyltransferase: IE4803_CH03180.
- Glycine <=> L-Threonine. L-Threonine <=> Glycine + Acetaldehyde (R00751, EC 4.1.2.48). Catalysed by threonine aldolase: ltaE-1 (IE4803_CH03942), ltaE-2 (IE4803_PC00580).
- L-Threonine <=> L-2-Amino-3-oxobutanoic acid. L-Threonine + NAD+ <=> L-2-Amino-3-oxobutanoic acid + NADH + H+ (R01465, EC 1.1.1.103). Catalysed by threonine 3-dehydrogenase: tdh (IE4803_CH03179).
- L-Aspartate <=> D-Aspartate (R00491, EC 5.1.1.13). Catalysed by aspartate racemase: IE4803_CH02897.
- Pyruvate <=> (S)-Lactate. (S)-Lactate + 2 Ferricytochrome c <=> Pyruvate + 2 Ferrocytochrome c + 2 H+ (R00196, EC 1.1.2.3). Catalysed by L-lactate dehydrogenase (cytochrome): lldD-1 (IE4803_CH00456), lldD-2 (IE4803_CH01881), lldD-3 (IE4803_CH03357).
- Acetate <=> Acetyl adenylate. ATP + Acetate <=> Diphosphate + Acetyl adenylate (R00316, EC 6.2.1.1). Catalysed by acetyl-CoA synthetase: IE4803_CH04145, acsA-1, acsA-2.
- Acetyl adenylate <=> Acetyl-CoA. Acetyl adenylate + CoA <=> AMP + Acetyl-CoA (R00236, EC 6.2.1.1). Catalysed by acetyl-CoA synthetase: IE4803_CH04145, acsA-1, acsA-2.
- Acetaldehyde <=> Acetate. Acetaldehyde + NAD+ + H2O <=> Acetate + NADH + H+ (R00710, EC 1.2.1.3). Catalysed by aldehyde dehydrogenase (NAD+): IE4803_PC00353, IE4803_PC00600.
- Acetaldehyde <=> Acetate. Acetaldehyde + NADP+ + H2O <=> Acetate + NADPH + H+ (R00711, EC 1.2.1.-). Catalysed by aldehyde dehydrogenase: IE4803_CH04109.
- Methylphosphonate <=> alpha-D-Ribose 1-methylphosphonate 5-triphosphate. ATP + Methylphosphonate <=> alpha-D-Ribose 1-methylphosphonate 5-triphosphate + Adenine (R10185, EC 2.7.8.37). Catalysed by alpha-D-ribose 1-methylphosphonate 5-triphosphate synthase subunit PhnL: phnL (IE4803_CH00182); alpha-D-ribose 1-methylphosphonate 5-triphosphate synthase subunit PhnI: phnI (IE4803_CH00185); alpha-D-ribose 1-methylphosphonate 5-triphosphate synthase subunit PhnH: phnH (IE4803_CH00186); alpha-D-ribose 1-methylphosphonate 5-triphosphate synthase subunit PhnG: phnG (IE4803_CH00187).
- alpha-D-Ribose 1-methylphosphonate 5-triphosphate <=> alpha-D-Ribose 1-methylphosphonate 5-phosphate. alpha-D-Ribose 1-methylphosphonate 5-triphosphate + H2O <=> alpha-D-Ribose 1-methylphosphonate 5-phosphate + Diphosphate (R10186, EC 3.6.1.63). Catalysed by alpha-D-ribose 1-methylphosphonate 5-triphosphate diphosphatase: phnM-1 (IE4803_CH00175), phnM-2 (IE4803_CH01488).
- alpha-D-Ribose 1-methylphosphonate 5-phosphate <=> alpha-D-Ribose 1,2-cyclic phosphate 5-phosphate. alpha-D-Ribose 1-methylphosphonate 5-phosphate + S-Adenosyl-L-methionine + Reduced acceptor <=> alpha-D-Ribose 1,2-cyclic phosphate 5-phosphate + Methane + L-Methionine + 5'-Deoxyadenosine + Acceptor (R10204, EC 4.7.1.1). Catalysed by alpha-D-ribose 1-methylphosphonate 5-phosphate C-P lyase: phnJ (IE4803_CH00184).
- alpha-D-Ribose 1,2-cyclic phosphate 5-phosphate <=> D-Ribose 1,5-bisphosphate. alpha-D-Ribose 1,2-cyclic phosphate 5-phosphate + H2O <=> D-Ribose 1,5-bisphosphate (R10205, EC 3.1.4.55). Catalysed by phosphoribosyl 1,2-cyclic phosphate phosphodiesterase: IE4803_CH02168.
- D-Ribose 1,5-bisphosphate <=> 5-Phospho-alpha-D-ribose 1-diphosphate. D-Ribose 1,5-bisphosphate + ATP <=> 5-Phospho-alpha-D-ribose 1-diphosphate + ADP (R06836, EC 2.7.4.23). Catalysed by ribose 1,5-bisphosphokinase: phnN (IE4803_CH00174).
- (S)-Lactate <=> Lactoyl-CoA. Lactoyl-CoA + Propanoate <=> (S)-Lactate + Propanoyl-CoA (R01449, EC 2.8.3.1). Catalysed by propionate CoA-transferase: IE4803_CH01735.
- Pyruvate <=> (R)-Lactate. (R)-Lactate + 2 Ferricytochrome c <=> Pyruvate + 2 Ferrocytochrome c + 2 H+ (R00197, EC 1.1.2.4). Catalysed by D-lactate dehydrogenase (cytochrome): IE4803_CH03022.
- Acetyl phosphate <=> Acetate. Acetyl phosphate + H2O <=> Acetate + Orthophosphate (R00317, EC 3.6.1.7). Catalysed by acylphosphatase: acyP (IE4803_CH02420).
- Pyruvate <=> Acetyl-CoA. Pyruvate + CoA + NAD+ <=> Acetyl-CoA + CO2 + NADH + H+ (R00209, EC 1.2.1.104). Catalysed by pyruvate dehydrogenase E1 component subunit alpha: pdhA (IE4803_CH01990); pyruvate dehydrogenase E1 component subunit beta: pdhB-1 (IE4803_CH01991); dihydrolipoyl dehydrogenase: lpdA-1, lpdA-2, IE4803_CH04265, lpdV; pyruvate dehydrogenase E2 component (dihydrolipoyllysine-residue acetyltransferase): pdhC-1 (IE4803_CH01992), acoC-1 (IE4803_CH03665), acoC-2 (IE4803_CH03678), pdhC-2 (IE4803_CH03692).
- Pyruvate <=> L-Cysteine. L-Cysteine + H2O <=> Hydrogen sulfide + Pyruvate + Ammonia (R00782, EC 4.4.1.13). Catalysed by cysteine-S-conjugate beta-lyase: metC.
- L-Cystine <=> Thiocysteine. L-Cystine + H2O <=> Pyruvate + Ammonia + Thiocysteine (R02408, EC 4.4.1.13). Catalysed by cysteine-S-conjugate beta-lyase: metC.
- L-Cysteate <=> 3-Sulfopyruvate. L-Cysteate + 2-Oxoglutarate <=> 3-Sulfopyruvate + L-Glutamate (R02433, EC 2.6.1.1). Catalysed by aspartate aminotransferase: aatA-1, aatA-2.
- Pyruvate <=> D-Alanine. D-Alanine + 2-Oxoglutarate <=> Pyruvate + D-Glutamate (R01148, EC 2.6.1.21). Catalysed by D-alanine transaminase: dat.
- D-Alanine <=> D-Alanyl-D-alanine. ATP + 2 D-Alanine <=> ADP + Orthophosphate + D-Alanyl-D-alanine (R01150, EC 6.3.2.4). Catalysed by D-alanine-D-alanine ligase: ddl (IE4803_CH03068).
- Pyruvate <=> D-Alanine. D-Amino acid + Pyruvate <=> 2-Oxo acid + D-Alanine (R01344, EC 2.6.1.21). Catalysed by D-alanine transaminase: dat.
- Pyruvate <=> Mercaptopyruvate. Mercaptopyruvate + Thioredoxin <=> Hydrogen sulfide + Pyruvate + Thioredoxin disulfide (R03105, EC 2.8.1.2). Catalysed by thiosulfate/3-mercaptopyruvate sulfurtransferase: sseA (IE4803_CH01804).
- 3-Sulfinylpyruvate <=> 3-Sulfino-L-alanine. 3-Sulfino-L-alanine + 2-Oxoglutarate <=> 3-Sulfinylpyruvate + L-Glutamate (R02619, EC 2.6.1.1). Catalysed by aspartate aminotransferase: aatA-1, aatA-2.
- L-Cysteine + [Enzyme]-cysteine <=> [Enzyme]-S-sulfanylcysteine. [Enzyme]-cysteine + L-Cysteine <=> [Enzyme]-S-sulfanylcysteine + L-Alanine (R07460, EC 2.8.1.7). Catalysed by cysteine desulfurase: IE4803_CH02307, nifS (IE4803_PB00369).
- Mercaptopyruvate <=> L-Cysteine. L-Cysteine + 2-Oxoglutarate <=> Mercaptopyruvate + Glutamate (R00896, EC 2.6.1.1). Catalysed by aspartate aminotransferase: aatA-1, aatA-2.
- Methylglyoxal <=> Hydroxyacetone. Methylglyoxal + NADH + H+ <=> Hydroxyacetone + NAD+ (R10718, EC 1.1.1.-). Catalysed by methylglyoxal reductase: IE4803_PD00409.
- Phosphoenolpyruvate <=> Pyruvate. Nucleoside triphosphate + Pyruvate <=> NDP + Phosphoenolpyruvate (R02320, EC 2.7.1.40). Catalysed by pyruvate kinase: IE4803_CH03916.
- Oxaloacetate <=> L-Aspartate. L-Aspartate + H2O + Oxygen <=> Oxaloacetate + Ammonia + Hydrogen peroxide (R00357, EC 1.4.3.16). Catalysed by L-aspartate oxidase: nadB.
- Glycine + Glyoxylate <=> D-erythro-3-Hydroxyaspartate. D-erythro-3-Hydroxyaspartate <=> Glycine + Glyoxylate (R09718, EC 4.1.3.41). Catalysed by 3-hydroxy-D-aspartate aldolase: IE4803_CH03645.
- D-erythro-3-Hydroxyaspartate <=> Iminoaspartate. D-erythro-3-Hydroxyaspartate <=> Iminoaspartate + H2O (R13464, EC 4.2.1.184). Catalysed by (3S)-3-hydroxy-D-aspartate dehydratase: srr (IE4803_CH03646).
- Glyoxylate <=> Glycolate. Glycolate + NAD+ <=> Glyoxylate + NADH + H+ (R00717, EC 1.1.1.26). Catalysed by glyoxylate reductase: gyaR-1.
- 2-Oxoglutarate <=> Succinyl-CoA. 2-Oxoglutarate + CoA + NAD+ <=> Succinyl-CoA + CO2 + NADH + H+ (R08549, EC 1.2.1.105). Catalysed by 2-oxoglutarate dehydrogenase E1 component: sucA; dihydrolipoyl dehydrogenase: lpdA-1, lpdA-2, IE4803_CH04265, lpdV; 2-oxoglutarate dehydrogenase E2 component (dihydrolipoamide succinyltransferase): sucB.
- D-Glutamate <=> D-Glutamine. D-Glutamine + H2O <=> D-Glutamate + Ammonia (R01579, EC 3.5.1.2). Catalysed by glutaminase: glsA; phosphoribosylformylglycinamidine synthase subunit PurQ / glutaminase: purQ.
- Long-chain acyl-[acyl-carrier protein] <=> 5'-Methylthioadenosine. Acyl-[acyl-carrier protein] + S-Adenosyl-L-methionine <=> Acyl-carrier protein + 5'-Methylthioadenosine + N-Acyl-L-homoserine lactone (R08940, EC 2.3.1.184). Catalysed by acyl homoserine lactone synthase: raiI-1 (IE4803_CH03150); acyl homoserine lactone synthase: raiI-2 (IE4803_PC00490); acyl homoserine lactone synthase: IE4803_PB00505.
- Succinate semialdehyde <=> 2,4-Dihydroxyhept-2-enedioate. Succinate semialdehyde + Pyruvate <=> 2,4-Dihydroxyhept-2-enedioate (R01647, EC 4.1.2.52). Catalysed by 4-hydroxy-2-oxoheptanedioate aldolase: hpcH (IE4803_CH01947), IE4803_PA00259.
- 2-Hydroxy-6-oxoocta-2,4,7-trienoate <=> 3-Vinylcatechol. 3-Vinylcatechol + Oxygen <=> 2-Hydroxy-6-oxoocta-2,4,7-trienoate (R05404, EC 1.13.11.2). Catalysed by catechol 2,3-dioxygenase: IE4803_CH01262.
- 2-Methylpropanoyl-CoA <=> 2-Methylprop-2-enoyl-CoA. 2-Methylpropanoyl-CoA + Acceptor <=> 2-Methylprop-2-enoyl-CoA + Reduced acceptor (R02661, EC 1.3.8.1, 1.3.8.7). Catalysed by butyryl-CoA dehydrogenase: IE4803_PD00069; acyl-CoA dehydrogenase: IE4803_CH04429, IE4803_PD00562.
- 2-Methylprop-2-enoyl-CoA <=> (S)-3-Hydroxyisobutyryl-CoA. 2-Methylprop-2-enoyl-CoA + H2O <=> (S)-3-Hydroxyisobutyryl-CoA (R04224, EC 4.2.1.17). Catalysed by enoyl-CoA hydratase: fadB; 3-hydroxyacyl-CoA dehydrogenase / enoyl-CoA hydratase / 3-hydroxybutyryl-CoA epimerase: fadJ.
- (S)-3-Hydroxyisobutyrate <=> (S)-Methylmalonate semialdehyde. (S)-3-Hydroxyisobutyrate + NAD+ <=> (S)-Methylmalonate semialdehyde + NADH + H+ (R05066, EC 1.1.1.31). Catalysed by 3-hydroxyisobutyrate dehydrogenase: IE4803_CH02481, mmsB (IE4803_PA00226), IE4803_PB00182.
- (S)-Methylmalonate semialdehyde <=> Propanoyl-CoA. (S)-Methylmalonate semialdehyde + CoA + NAD+ <=> Propanoyl-CoA + CO2 + NADH + H+ (R00935, EC 1.2.1.27). Catalysed by malonate-semialdehyde dehydrogenase (acetylating) / methylmalonate-semialdehyde dehydrogenase: iolA.
- (S)-Methylmalonate semialdehyde <=> Methylmalonate. (S)-Methylmalonate semialdehyde + NAD+ + H2O <=> Methylmalonate + NADH + H+ (R03869, EC 1.2.1.3). Catalysed by aldehyde dehydrogenase (NAD+): IE4803_PC00353, IE4803_PC00600.
- (S)-Methylmalonate semialdehyde <=> L-3-Aminoisobutanoate. L-Alanine + (S)-Methylmalonate semialdehyde <=> Pyruvate + L-3-Aminoisobutanoate (R04187, EC 2.6.1.18). Catalysed by beta-alanine--pyruvate transaminase: IE4803_CH03312, IE4803_PC00484, IE4803_PC00552.
- 2-Methylpropanoyl-CoA <=> [Dihydrolipoyllysine-residue (2-methylpropanoyl)transferase] S-(2-methylpropanoyl)dihydrolipoyllysine. 2-Methylpropanoyl-CoA + Enzyme N6-(dihydrolipoyl)lysine <=> CoA + [Dihydrolipoyllysine-residue (2-methylpropanoyl)transferase] S-(2-methylpropanoyl)dihydrolipoyllysine (R02662, EC 2.3.1.168). Catalysed by 2-oxoisovalerate dehydrogenase E2 component (dihydrolipoyl transacylase): bkdB.
- Phosphatidylcholine <=> Phosphatidate. Phosphatidylcholine + H2O <=> Phosphatidate + Choline (R01310, EC 3.1.4.4). Catalysed by phospholipase D1/2: domain-containing.
- D-Phenylalanine <=> Phenylpyruvate. D-Phenylalanine + H2O + Quinone <=> Phenylpyruvate + Ammonia + Hydroquinone (R01374, EC 1.4.5.1). Catalysed by D-amino-acid dehydrogenase: dadA (IE4803_PC00486).
- Phenylpyruvate <=> 2-Hydroxyphenylacetate. Phenylpyruvate + Oxygen <=> 2-Hydroxyphenylacetate + CO2 (R01372, EC 1.13.11.27). Catalysed by 4-hydroxyphenylpyruvate dioxygenase: IE4803_CH01765.
- D-Phenylalanine <=> Phenylpyruvate. D-Phenylalanine + 2-Oxoglutarate <=> Phenylpyruvate + D-Glutamate (R01582, EC 2.6.1.21). Catalysed by D-alanine transaminase: dat.
- 2-Phenylacetamide <=> Phenylacetic acid. 2-Phenylacetamide + H2O <=> Phenylacetic acid + Ammonia (R02540, EC 3.5.1.4). Catalysed by amidase: IE4803_CH03641, IE4803_PA00302, IE4803_PD00457.
- Benzene-1,2,4-triol <=> 2-Maleylacetate. Benzene-1,2,4-triol + Oxygen <=> 2-Maleylacetate (R03891, EC 1.13.11.37). Catalysed by hydroxyquinol 1,2-dioxygenase: IE4803_PC00120.
- Benzene-1,2,4-triol <=> 3-Hydroxy-cis,cis-muconate. Benzene-1,2,4-triol + Oxygen <=> 3-Hydroxy-cis,cis-muconate (R04061, EC 1.13.11.37). Catalysed by hydroxyquinol 1,2-dioxygenase: IE4803_PC00120.
- 3-Fumarylpyruvate <=> Fumarate + Pyruvate. 3-Fumarylpyruvate + H2O <=> Fumarate + Pyruvate (R01085, EC 3.7.1.20). Catalysed by fumarylpyruvate hydrolase: IE4803_CH02831.
- L-Phenylalanine <=> N-Acetyl-L-phenylalanine. Acetyl-CoA + L-Phenylalanine <=> CoA + N-Acetyl-L-phenylalanine (R00693, EC 2.3.1.53). Catalysed by L-phenylalanine/L-methionine N-acetyltransferase: IE4803_CH03057.
- L-Phenylalanine <=> 2-Phenylacetamide. L-Phenylalanine + Oxygen <=> 2-Phenylacetamide + CO2 (R00698, EC 1.11.1.21). Catalysed by catalase-peroxidase: katG (IE4803_PC00005).
- L-Phenylalanine <=> L-Tyrosine. Tetrahydrobiopterin + L-Phenylalanine + Oxygen <=> Dihydrobiopterin + L-Tyrosine + H2O (R01795, EC 1.14.16.1). Catalysed by phenylalanine-4-hydroxylase: phhA (IE4803_CH01762).
- Mandelonitrile <=> Prunasin. Prunasin + H2O <=> Mandelonitrile + D-Glucose (R02558, EC 3.2.1.21). Catalysed by beta-glucosidase: bglS-1 (IE4803_PB00087), bglS-2 (IE4803_PC00526); beta-glucosidase: IE4803_CH04026.
- Prunasin <=> Amygdalin. Prunasin + D-Glucose <=> Amygdalin + H2O (R02985, EC 3.2.1.21). Catalysed by beta-glucosidase: bglS-1, bglS-2; beta-glucosidase: IE4803_CH04026.
- Isoquercitrin <=> Rutin. Rutin + H2O <=> Isoquercitrin + beta-L-Rhamnose (R13063, EC 3.2.1.40). Catalysed by alpha-L-rhamnosidase: IE4803_PD00043.
- Quercetin <=> Isoquercitrin. Isoquercitrin + H2O <=> Quercetin + beta-D-Glucose (R13065, EC 3.2.1.21). Catalysed by beta-glucosidase: bglS-1, bglS-2; beta-glucosidase: IE4803_CH04026.
- Feruloyl-CoA <=> 4-Hydroxy-3-methoxyphenyl-beta-hydroxypropanoyl-CoA. Feruloyl-CoA + H2O <=> 4-Hydroxy-3-methoxyphenyl-beta-hydroxypropanoyl-CoA (R05772, EC 4.1.2.61). Catalysed by feruloyl-CoA hydratase/lyase: IE4803_PC00561.
- 4-Hydroxy-3-methoxyphenyl-beta-hydroxypropanoyl-CoA <=> 4-Hydroxy-3-methoxy-benzaldehyde. 4-Hydroxy-3-methoxyphenyl-beta-hydroxypropanoyl-CoA <=> 4-Hydroxy-3-methoxy-benzaldehyde + Acetyl-CoA (R05773, EC 4.1.2.61). Catalysed by feruloyl-CoA hydratase/lyase: IE4803_PC00561.
- Ferulate <=> Feruloyl-CoA. Ferulate + CoA + ATP <=> Feruloyl-CoA + Products of ATP breakdown (R05744, EC 6.2.1.34). Catalysed by trans-feruloyl-CoA synthase: IE4803_PC00562.
- 4-Coumaryl alcohol <=> p-Hydroxyphenyl lignin (R04007, EC 1.11.1.21). Catalysed by catalase-peroxidase: katG.
- Coniferyl alcohol <=> Guaiacyl lignin (R02596, EC 1.11.1.21). Catalysed by catalase-peroxidase: katG.
- Sinapyl alcohol <=> Syringyl lignin (R03919, EC 1.11.1.21). Catalysed by catalase-peroxidase: katG.
- Itaconate <=> Itaconyl-CoA. ATP + Itaconate + CoA <=> ADP + Orthophosphate + Itaconyl-CoA (R02404, EC 6.2.1.5). Catalysed by succinyl-CoA synthetase alpha subunit: sucD; succinyl-CoA synthetase beta subunit: sucC.
- Glycerone phosphate <=> Methylglyoxal. Glycerone phosphate <=> Methylglyoxal + Orthophosphate (R01016, EC 4.2.3.3). Catalysed by methylglyoxal synthase: mgsA (IE4803_CH00193).
- 2-Deoxy-5-keto-D-gluconic acid 6-phosphate <=> 2-Deoxy-5-keto-D-gluconic acid. 2-Deoxy-5-keto-D-gluconic acid + ATP <=> 2-Deoxy-5-keto-D-gluconic acid 6-phosphate + ADP (R05661, EC 2.7.1.92). Catalysed by 5-dehydro-2-deoxygluconokinase: IE4803_CH01385.
- D-Fructose 6-phosphate <=> D-Fructose 1,6-bisphosphate. Diphosphate + D-Fructose 6-phosphate <=> Orthophosphate + D-Fructose 1,6-bisphosphate (R00764, EC 2.7.1.90). Catalysed by diphosphate-dependent phosphofructokinase: IE4803_CH03088.
- D-Ribulose 5-phosphate <=> D-Ribulose. ATP + D-Ribulose <=> ADP + D-Ribulose 5-phosphate (R01526, EC 2.7.1.47). Catalysed by D-ribulokinase: IE4803_CH02886, IE4803_CH04063.
- D-Ribulose <=> Ribitol. Ribitol + NAD+ <=> D-Ribulose + NADH + H+ (R01895, EC 1.1.1.56). Catalysed by ribitol 2-dehydrogenase: rbtD-1 (IE4803_PC00006), rbtD-2 (IE4803_PD00669).
- GTP <=> GMP. GTP + H2O <=> GMP + Diphosphate (R00426, EC 3.6.1.9). Catalysed by nucleoside triphosphate diphosphatase: mazG.
- GTP <=> Guanosine 3'-diphosphate 5'-triphosphate. ATP + GTP <=> AMP + Guanosine 3'-diphosphate 5'-triphosphate (R00429, EC 2.7.6.5). Catalysed by GTP diphosphokinase / guanosine-3',5'-bis(diphosphate) 3'-diphosphatase: rsh (IE4803_CH01397).
- Guanosine 3'-diphosphate 5'-triphosphate <=> Guanosine 3',5'-bis(diphosphate). Guanosine 3'-diphosphate 5'-triphosphate + H2O <=> Guanosine 3',5'-bis(diphosphate) + Orthophosphate (R03409, EC 3.6.1.11, 3.6.1.40). Catalysed by exopolyphosphatase / guanosine-5'-triphosphate,3'-diphosphate pyrophosphatase: IE4803_CH00797, IE4803_CH01494.
- Guanosine 3',5'-bis(diphosphate) <=> GDP. Guanosine 3',5'-bis(diphosphate) + H2O <=> GDP + Diphosphate (R00336, EC 3.1.7.2). Catalysed by GTP diphosphokinase / guanosine-3',5'-bis(diphosphate) 3'-diphosphatase: rsh.
- GDP <=> GTP. GTP + Pyruvate <=> GDP + Phosphoenolpyruvate (R00430, EC 2.7.1.40). Catalysed by pyruvate kinase: IE4803_CH03916.
- GTP <=> 3',5'-Cyclic GMP. GTP <=> 3',5'-Cyclic GMP + Diphosphate (R00434, EC 4.6.1.1). Catalysed by adenylate cyclase: IE4803_CH01064, cya-2 (IE4803_CH01094), cya-3 (IE4803_CH01097), IE4803_CH01225, cya-4 (IE4803_CH01496), IE4803_CH02150, IE4803_CH02544, IE4803_CH02666, IE4803_CH02825, IE4803_CH03034, IE4803_CH03187, IE4803_CH03965, IE4803_CH03985, IE4803_CH03986, IE4803_CH04087, IE4803_CH04100, IE4803_PA00043, IE4803_PA00059, IE4803_PD00144, IE4803_PD00170.
- Guanine <=> GMP. GMP + Diphosphate <=> Guanine + 5-Phospho-alpha-D-ribose 1-diphosphate (R01229, EC 2.4.2.22, 2.4.2.8). Catalysed by hypoxanthine phosphoribosyltransferase: hpt (IE4803_CH04174); xanthine phosphoribosyltransferase: gpt (IE4803_CH01784).
- Xanthine <=> Xanthosine 5'-phosphate. Xanthosine 5'-phosphate + Diphosphate <=> Xanthine + 5-Phospho-alpha-D-ribose 1-diphosphate (R02142, EC 2.4.2.22, 2.4.2.8). Catalysed by hypoxanthine phosphoribosyltransferase: hpt; xanthine phosphoribosyltransferase: gpt.
- Xanthosine 5'-phosphate <=> Xanthosine. Xanthosine 5'-phosphate + H2O <=> Xanthosine + Orthophosphate (R02719, EC 3.1.3.5). Catalysed by 5'/3'-nucleotidase: surE; 5'-nucleotidase / UDP-sugar diphosphatase: IE4803_CH03931.
- Xanthosine <=> Xanthine. Xanthosine + Orthophosphate <=> Xanthine + alpha-D-Ribose 1-phosphate (R02297, EC 2.4.2.1). Catalysed by purine-nucleoside phosphorylase: deoD.
- dGTP <=> dGMP. dGTP + H2O <=> dGMP + Diphosphate (R01855, EC 3.6.1.-). Catalysed by XTP/dITP diphosphohydrolase: IE4803_CH00389.
- dGTP <=> Deoxyguanosine. dGTP + H2O <=> Deoxyguanosine + Triphosphate (R01856, EC 3.1.5.1). Catalysed by dGTPase: IE4803_CH01849.
- Deoxyguanosine <=> dGMP. dGMP + H2O <=> Deoxyguanosine + Orthophosphate (R01968, EC 3.1.3.5, 3.1.3.89). Catalysed by 5'/3'-nucleotidase: surE; 5'-nucleotidase: IE4803_CH01416; 5'-nucleotidase / UDP-sugar diphosphatase: IE4803_CH03931.
- Deoxyguanosine <=> Guanine. Deoxyguanosine + Orthophosphate <=> Guanine + 2-Deoxy-D-ribose 1-phosphate (R01969, EC 2.4.2.1). Catalysed by purine-nucleoside phosphorylase: deoD.
- Dihydrofolate <=> Folate. Dihydrofolate + NAD+ <=> Folate + NADH + H+ (R02235, EC 1.5.1.3). Catalysed by dihydrofolate reductase: folA.
- Folate <=> Tetrahydrofolate. Tetrahydrofolate + 2 NAD+ <=> Folate + 2 NADH + 2 H+ (R00937, EC 1.5.1.3). Catalysed by dihydrofolate reductase: folA.
- Tetrahydrofolate <=> 10-Formyltetrahydrofolate. 10-Formyltetrahydrofolate + H2O <=> Formate + Tetrahydrofolate (R00944, EC 3.5.1.10). Catalysed by formyltetrahydrofolate deformylase: purU-1 (IE4803_CH00247), purU-2 (IE4803_CH02023), purU-3 (IE4803_PA00369).
- Folinic acid <=> 5,10-Methenyltetrahydrofolate. ATP + Folinic acid + H+ <=> ADP + Orthophosphate + 5,10-Methenyltetrahydrofolate (R02301, EC 6.3.3.2). Catalysed by 5-formyltetrahydrofolate cyclo-ligase: IE4803_CH03822.
- Tetrahydrofolate <=> 10-Formyltetrahydrofolate. L-Methionyl-tRNA + 10-Formyltetrahydrofolate <=> Tetrahydrofolate + N-Formylmethionyl-tRNA (R03940, EC 2.1.2.9). Catalysed by methionyl-tRNA formyltransferase: fmt (IE4803_CH00444).
- Tetrahydrofolate <=> 5,10-Methenyltetrahydrofolate. 5'-Phosphoribosylglycinamide + 5,10-Methenyltetrahydrofolate + H2O <=> 5'-Phosphoribosyl-N-formylglycinamide + Tetrahydrofolate (R04326, EC 2.1.2.2). Catalysed by phosphoribosylglycinamide formyltransferase 1: purN.
- Folate <=> Tetrahydrofolate. Tetrahydrofolate + 2 NADP+ <=> Folate + 2 NADPH + 2 H+ (R00940, EC 1.5.1.3). Catalysed by dihydrofolate reductase: folA.
- Dihydrofolate <=> Folate. Dihydrofolate + NADP+ <=> Folate + NADPH + H+ (R02236, EC 1.5.1.3). Catalysed by dihydrofolate reductase: folA.
- L-Methionine <=> Methanethiol. O-Acetyl-L-homoserine + Methanethiol <=> L-Methionine + Acetate (R00651, EC 2.5.1.49). Catalysed by O-acetylhomoserine (thiol)-lyase: IE4803_CH01574.
- Thiosulfate <=> Sulfite. Thiosulfate + Cyanide ion <=> Sulfite + Thiocyanate (R01931, EC 2.8.1.1). Catalysed by thiosulfate/3-mercaptopyruvate sulfurtransferase: sseA.
- AMP <=> Adenine. AMP + H2O <=> Adenine + D-Ribose 5-phosphate (R00182, EC 3.2.2.4). Catalysed by AMP nucleosidase: amn (IE4803_CH01370).
- Adenosine <=> Adenine. Adenosine + Orthophosphate <=> Adenine + alpha-D-Ribose 1-phosphate (R01561, EC 2.4.2.1). Catalysed by purine-nucleoside phosphorylase: deoD; purine-nucleoside/S-methyl-5'-thioadenosine phosphorylase / adenosine deaminase: IE4803_CH03241.
- AMP <=> Adenine. AMP + Diphosphate <=> Adenine + 5-Phospho-alpha-D-ribose 1-diphosphate (R00190, EC 2.4.2.7). Catalysed by adenine phosphoribosyltransferase: apt-1 (IE4803_CH03256), apt-2 (IE4803_PB00496).
- ATP <=> AMP. ATP + H2O <=> AMP + Diphosphate (R00087, EC 3.6.1.9). Catalysed by nucleoside triphosphate diphosphatase: mazG.
- ATP <=> 3',5'-Cyclic AMP. ATP <=> 3',5'-Cyclic AMP + Diphosphate (R00089, EC 4.6.1.1). Catalysed by adenylate cyclase: IE4803_CH01064, cya-2, cya-3, IE4803_CH01225, cya-4, IE4803_CH02150, IE4803_CH02544, IE4803_CH02666, IE4803_CH02825, IE4803_CH03034, IE4803_CH03187, IE4803_CH03965, IE4803_CH03985, IE4803_CH03986, IE4803_CH04087, IE4803_CH04100, IE4803_PA00043, IE4803_PA00059, IE4803_PD00144, IE4803_PD00170.
- dATP <=> dADP. dATP + Pyruvate <=> dADP + Phosphoenolpyruvate (R01138, EC 2.7.1.40). Catalysed by pyruvate kinase: IE4803_CH03916.
- dADP <=> dAMP. ATP + dAMP <=> ADP + dADP (R01547, EC 2.7.4.3). Catalysed by adenylate kinase: adk.
- dAMP <=> Deoxyadenosine. dAMP + H2O <=> Deoxyadenosine + Orthophosphate (R02088, EC 3.1.3.5, 3.1.3.89). Catalysed by 5'/3'-nucleotidase: surE; 5'-nucleotidase: IE4803_CH01416; 5'-nucleotidase / UDP-sugar diphosphatase: IE4803_CH03931.
- Deoxyadenosine <=> Deoxyinosine. Deoxyadenosine + H2O <=> Deoxyinosine + Ammonia (R02556, EC 3.5.4.4). Catalysed by adenosine deaminase: IE4803_CH00221.
- Deoxyadenosine <=> Adenine. Deoxyadenosine + Orthophosphate <=> Adenine + 2-Deoxy-D-ribose 1-phosphate (R02557, EC 2.4.2.1). Catalysed by purine-nucleoside phosphorylase: deoD.
- Methanesulfonic acid <=> Sulfite. Methanesulfonic acid + Reduced FMN + Oxygen <=> FMN + Sulfite + H2O + Formaldehyde (R10206, EC 1.14.14.34, 1.14.14.5). Catalysed by FMN reductase: msuE-1 (IE4803_PB00217), msuE-2 (IE4803_PD00011); alkanesulfonate monooxygenase: ssuD (IE4803_PA00135).
- L-Methionine <=> Methanethiol. L-Methionine + H2O <=> Methanethiol + Ammonia + 2-Oxobutanoate (R00654, EC 4.4.1.11). Catalysed by methionine-gamma-lyase: mdeA (IE4803_PC00026).
- Cob(II)yrinate a,c diamide <=> Cob(I)yrinate a,c diamide. 2 Cob(II)yrinate a,c diamide + Reduced FMN <=> 2 Cob(I)yrinate a,c diamide + FMN + 2 H+ (R05218, EC 1.16.8.-). Catalysed by cob(II)yrinic acid a,c-diamide reductase: IE4803_CH02321.
